Path2Models BMID000000142782: Peptidoglycan biosynthesis
Organism: Chlamydia trachomatis L2b/Canada2
13 reactions and 15 genes.
The model assigns no subsystems; reactions are grouped by the KEGG pathway of their KEGG reaction, so a group may be only a fragment of its pathway. Arrows are two-way because the pipeline did not curate directions.

1. UDP-N-acetylmuramoyl-L-alanyl-D-glutamyl-meso-2,6-diaminoheptanedioate:D-alanyl-D-alanine ligase(ADP-forming) (MNXR5251_i), EC 6.3.2.10, 6.3.2.15
   H(+) + UDP-N-acetylmuramoyl-L-alanyl-D-glutamyl-6-carboxy-L-lysyl-D-alanyl-D-alanine + ADP + phosphate ⇌ UDP-N-acetylmuramoyl-L-alanyl-D-gamma-glutamyl-meso-2,6-diaminoheptanedioate(4-) + ATP + D-alanyl-D-alanine  (intracellular)
   Genes: L2BCAN2_00803 or MetaCyc_GJU4_805_MONOMER

2. UDP-N-acetylmuramoyl-L-alanyl-D-glutamyl-L-lysine:alanyl-D-alanine ligase (ADP-forming) (MNXR56012_i), EC 6.3.2.10
   H(+) + ADP + UDP-N-acetyl-alpha-D-muramoyl-L-alanyl-gamma-D-glutamyl-L-lysyl-D-alanyl-D-alanine + phosphate ⇌ ATP + D-alanyl-D-alanine + UDP-N-acetylmuramoyl-L-alanyl-D-gamma-glutamyl-L-lysine(3-)  (intracellular)
   Genes: L2BCAN2_00803

3. D-alanine:D-alanine ligase (ADP-forming) (MNXR614_i), EC 6.3.2.4
   H(+) + D-alanyl-D-alanine + ADP + phosphate ⇌ 2 D-alanine zwitterion + ATP  (intracellular)
   Genes: MetaCyc_GJU4_811_MONOMER

4. UDP-N-acetylmuramoyl-L-alanyl-D-glutamate:(L)-meso-2,6-diaminoheptanedioate gamma-ligase (ADP-forming) (MNXR5186_i), EC 6.3.2.13
   H(+) + UDP-N-acetylmuramoyl-L-alanyl-D-gamma-glutamyl-meso-2,6-diaminoheptanedioate(4-) + ADP + phosphate ⇌ ATP + meso-2,6-diaminopimelic acid dizwitterion + UDP-N-acetylmuramoyl-L-alanyl-D-glutamate(4-)  (intracellular)
   Genes: L2BCAN2_00275 or MetaCyc_GJU4_283_MONOMER

5. UDP-N-acetylmuramoyl-L-alanine:D-glutamate ligase(ADP-forming) (MNXR5205_i), EC 6.3.2.9
   H(+) + ADP + phosphate + UDP-N-acetylmuramoyl-L-alanyl-D-glutamate(4-) ⇌ UDP-N-acetylmuramoyl-L-alaninate(3-) + ATP + D-glutamate  (intracellular)
   Genes: L2BCAN2_00805 or MetaCyc_GJU4_807_MONOMER

6. UDP-N-acetylmuramate:L-alanine ligase (ADP-forming) (MNXR55986_i), EC 6.3.2.8
   H(+) + UDP-N-acetylmuramoyl-L-alaninate(3-) + ADP + phosphate ⇌ ATP + L-alanine zwitterion + UDP-N-acetyl-alpha-D-muramate  (intracellular)
   Genes: MetaCyc_GJU4_811_MONOMER

7. UDP-N-acetylmuramate:NADP+ oxidoreductase (MNXR56251_i), EC 1.1.1.158
   H(+) + NADH(2-) + UDP-N-acetyl-3-O-(1-carboxylatovinyl)-alpha-D-glucosamine ⇌ UDP-N-acetyl-alpha-D-muramate + NAD(+)  (intracellular)
   Genes: L2BCAN2_00883

8. UDP-N-acetylmuramate:NADP+ oxidoreductase (MNXR55988_i), EC 1.1.1.158
   H(+) + UDP-N-acetyl-3-O-(1-carboxylatovinyl)-alpha-D-glucosamine + NADPH ⇌ NADP(+) + UDP-N-acetyl-alpha-D-muramate  (intracellular)
   Genes: L2BCAN2_00883 or MetaCyc_GJU4_885_MONOMER

9. UDP-N-acetyl-D-glucosamine:N-acetyl-alpha-D-muramyl(oyl-L-Ala-gamma-D-Glu-L-Lys-D-Ala-D-Ala)-diphosphoundecaprenol 4-beta-N-acetylglucosaminlytransferase (MNXR55984_i), EC 2.4.1.227
   H(+) + undecaprenyldiphosphonato-N-acetyl-(N-acetylglucosaminyl)muramoyl-L-alanyl-gamma-D-glutamyl-L-lysyl-D-alanyl-D-alanine + UDP ⇌ undecaprenyldiphosphonato-N-acetylmuramoyl-L-alanyl-D-gamma-glutamyl-L-lysyl-D-alanyl-D-alanine + UDP-N-acetyl-alpha-D-glucosamine(2-)  (intracellular)
   Genes: L2BCAN2_00808 or MetaCyc_GJU4_810_MONOMER

10. UDPMurAc(oyl-L-Ala-D-gamma-Glu-L-Lys-D-Ala-D-Ala):undecaprenyl-phosphate phospho-N-acetylmuramoyl-pentapeptide-transferase (MNXR59903_i), EC 2.7.8.13
   undecaprenyldiphosphonato-N-acetylmuramoyl-L-alanyl-D-gamma-glutamyl-L-lysyl-D-alanyl-D-alanine + UMP(2-) ⇌ UDP-N-acetyl-alpha-D-muramoyl-L-alanyl-gamma-D-glutamyl-L-lysyl-D-alanyl-D-alanine + ditrans,octacis-undecaprenyl phosphate  (intracellular)
   Genes: L2BCAN2_00804

11. UDP-N-acetylmuramoyl-L-alanyl-gamma-D-glutamyl-meso-2,6-diaminopimeloyl-D-alanyl-D-alanine:undecaprenyl-phosphate phospho-N-acetylmuramoyl-pentapeptide-transferase (MNXR36199_i), EC 2.7.8.13
   UDP-N-acetylmuramoyl-L-alanyl-D-glutamyl-6-carboxy-L-lysyl-D-alanyl-D-alanine + ditrans,octacis-undecaprenyl phosphate ⇌ N-acetylmuramoyl-L-alanyl-D-glutamyl-meso-2,6-diaminopimelyl-D-alanyl-D-alanine-diphosphoundecaprenol + UMP(2-)  (intracellular)
   Genes: L2BCAN2_00804 or MetaCyc_GJU4_806_MONOMER

12. UDP-N-acetyl-D-glucosamine:undecaprenyl-diphospho-N-acetylmuramoyl-L-alanyl-gamma-D-glutamyl-meso-2,6-diaminopimeloyl-D-alanyl-D-alanine 4-beta-N-acetylglucosaminlytransferase (MNXR55985_i), EC 2.4.1.227
   H(+) + N-acetylmuramoyl-L-alanyl-D-glutamyl-meso-2,6-diaminopimelyl-D-alanyl-D-alanine-diphosphoundecaprenyl-N-acetylglucosamine + UDP ⇌ N-acetylmuramoyl-L-alanyl-D-glutamyl-meso-2,6-diaminopimelyl-D-alanyl-D-alanine-diphosphoundecaprenol + UDP-N-acetyl-alpha-D-glucosamine(2-)  (intracellular)
   Genes: L2BCAN2_00808 or MetaCyc_GJU4_810_MONOMER

13. Phosphoenolpyruvate:UDP-N-acetyl-D-glucosamine 1-carboxyvinyl-transferase (MNXR55980_i), EC 2.5.1.7
   UDP-N-acetyl-alpha-D-glucosamine(2-) + phosphoenolpyruvate ⇌ UDP-N-acetyl-3-O-(1-carboxylatovinyl)-alpha-D-glucosamine + phosphate  (intracellular)
   Genes: L2BCAN2_00475 or MetaCyc_GJU4_482_MONOMER